679190.3 (emmamglass/bacterialvaginosis_interactions): Drug metabolism - other enzymes
Organism: Hoylesella buccalis ATCC 35310
9 reactions and 9 genes.
The model file names no subsystems; reactions are grouped by the subsystem or pathway that their identifiers have in BiGG, VMH, KEGG or MetaCyc, so a group may be only a fragment of its pathway.
Gene identifiers with a prefix, such as peo:AS203_06480, appear to be sequence matches in KEGG and can belong to other species.

1. 5'-deoxy-5-fluorocytidine aminohydrolase, EC 3.5.4.5
   5'-Deoxy-5-fluorocytidine + H2O + H+ <=> Doxifluridine + NH3  (cytosol)
   Genes: peo:AS203_06480

2. 5-fluorouridine:phosphate alpha-D-ribosyltransferase, EC 2.4.2.3
   Ribose 1-phosphate + 5-FU => 5-Fluorouridine + Phosphate  (cytosol)
   Genes: peo:AS203_02210

3. ATP:5-fluorouridine 5'-phosphotransferase, EC 2.7.1.48
   5-Fluorouridine + ATP <=> 5-Fluorouridine monophosphate + ADP + H+  (cytosol)
   Genes: pdt:Prede_1277 or poc:NCTC13071_00285

4. 6-Methylthiopurine 5'-Monophosphate Ribonucleotide:Diphosphate Phospho-D-Ribosyltransferase, EC 2.4.2.8
   6-Methylmercaptopurine + PRPP <=> 6-Methylthioinosine-5'-monophosphate + PPi + H+  (cytosol)
   Genes: pdt:Prede_0279

5. 6-Thioinosine 5'-Monophosphate:Diphosphate Phospho-D-Ribosyltransferase, EC 2.4.2.8
   Mercaptopurine + PRPP <=> 6-Thioinosine 5'-monophosphate + PPi + H+  (cytosol)
   Genes: pdt:Prede_0279

6. 6-thioinosine 5'-monophosphate:NAD+ oxidoreductase, EC 1.1.1.205
   6-Thioinosine 5'-monophosphate + H2O + NAD <=> 6-Thioxanthine 5'-monophosphate + NADH + H+  (cytosol)
   Genes: pfus:ADJ77_00445 or nmo:Nmlp_3297

7. 6-Thioxanthine 5'-Monophosphate:L-Glutamine Amido-Ligase (Amp-Forming), EC 6.3.5.2
   H2O + ATP + L-Glutamine + 6-Thioxanthine 5'-monophosphate <=> 6-Thioguanosine monophosphate + PPi + AMP + L-Glutamate + 3 H+  (cytosol)
   Genes: peo:AS203_04955

8. 6-Thioguanosine Monophosphate:Diphosphate Phospho-D-Ribosyltransferase, EC 2.4.2.8
   Thioguanine + PRPP <=> 6-Thioguanosine monophosphate + PPi + H+  (cytosol)
   Genes: pdt:Prede_0279

9. ATP:5-fluorodeoxyuridine 5'-phosphotransferase, EC 2.7.1.21
   Floxuridine + ATP <=> 5-Fluorodeoxyuridine monophosphate + ADP + H+  (cytosol)
   Genes: peo:AS203_01430